One subsystem of SRR9205890.asm1 (Gibbons-Lab/2021_microbiome_course_data), a genome-scale metabolic model of an organism or community that the file does not name: 3 reactions and 4 genes.
The model file names no subsystems; reactions are grouped by the subsystem or pathway that their identifiers have in BiGG, VMH, KEGG or MetaCyc, so a group may be only a fragment of its pathway.

1. Menaquinol oxidase  71 protons
   2 H+ [cytosol] + Menaquinol 7 [cytosol] + 0.5 O2 [cytosol] => H2O [cytosol] + 2 H+ [extracellular space] + Menaquinone 7 [cytosol]
   Genes: k141_26_42 or (k141_26_304 and k141_26_42)

2. NADH dehydrogenase  Menaquinone 7  no proton
   H+ + Menaquinone 7 + NADH => Menaquinol 7 + NAD+  (cytosol)
   Genes: k141_49_48

3. Nitrate reductase
   2 H+ [cytosol] + Menaquinol 7 [cytosol] + Nitrate [cytosol] => H2O [cytosol] + 2 H+ [extracellular space] + Menaquinone 7 [cytosol] + Nitrite [cytosol]
   Genes: k141_35_7

Subsystem: Membrane bioenergetics